Glutathione metabolism - Bacillus sp. BS34A
KEGG pathway bacl00480
Organism: Bacillus sp. BS34A (Prokaryotes > Bacteria > Bacilli > Bacillus)
Projected from a reference pathway through KEGG orthologs, so not all of it need apply to this organism.
Class: Metabolism > Metabolism of other amino acids

[Reactions]
  5-Oxoproline => L-Glutamate. ATP + 5-Oxoproline + 2 H2O <=> ADP + Orthophosphate + L-Glutamate (R00251, EC 3.5.2.9). Catalysed by 5-oxoprolinase (ATP-hydrolysing) subunit A: BS34A_04660.
  Glutathione => Glutathione disulfide. Hydrogen peroxide + 2 Glutathione <=> Glutathione disulfide + 2 H2O (R00274, EC 1.11.1.9). Catalysed by glutathione peroxidase: bsaA (BS34A_24140).
  Glutathione => Cys-Gly + L-Glutamate. Glutathione + H2O <=> Cys-Gly + L-Glutamate (R00494, EC 3.4.19.13). Catalysed by gamma-glutamyltranspeptidase / glutathione hydrolase: ggt (BS34A_20400).
  Cys-Gly => Glycine + L-Cysteine. Cys-Gly + H2O <=> L-Cysteine + Glycine (R00899, EC 3.4.11.1). Catalysed by leucyl aminopeptidase: yuiE (BS34A_35020).
  Glutathione + L-Amino acid => (5-L-Glutamyl)-L-amino acid + Cys-Gly. Glutathione + L-Amino acid <=> Cys-Gly + (5-L-Glutamyl)-L-amino acid (R01262, EC 2.3.2.2). Catalysed by gamma-glutamyltranspeptidase / glutathione hydrolase: ggt.
  R-S-Glutathione => R-S-Cysteinylglycine + L-Glutamate. R-S-Glutathione + H2O <=> R-S-Cysteinylglycine + L-Glutamate (R03916, EC 2.3.2.2). Catalysed by gamma-glutamyltranspeptidase / glutathione hydrolase: ggt.
  R-S-Cysteinylglycine => S-Substituted L-cysteine + Glycine. R-S-Cysteinylglycine + H2O <=> S-Substituted L-cysteine + Glycine (R04951, EC 3.4.11.1). Catalysed by leucyl aminopeptidase: yuiE.
  NADP+ => NADPH. Isocitrate + NADP+ <=> 2-Oxoglutarate + CO2 + NADPH + H+ (R00267, EC 1.1.1.42). Catalysed by isocitrate dehydrogenase: icd (BS34A_31760).
  NADP+ => NADPH. 6-Phospho-D-gluconate + NADP+ <=> D-Ribulose 5-phosphate + CO2 + NADPH + H+ (R01528, EC 1.1.1.44). Catalysed by 6-phosphogluconate dehydrogenase: yqeC (BS34A_28170), yqjI (BS34A_26210), gntZ (BS34A_43350).
  NADP+ => NADPH. beta-D-Glucose 6-phosphate + NADP+ <=> D-Glucono-1,5-lactone 6-phosphate + NADPH + H+ (R02736, EC 1.1.1.363, 1.1.1.49). Catalysed by glucose-6-phosphate 1-dehydrogenase: zwf (BS34A_26200).
  Putrescine => Spermidine. S-Adenosylmethioninamine + Putrescine <=> 5'-Methylthioadenosine + Spermidine (R01920, EC 2.5.1.16). Catalysed by spermidine synthase: speE (BS34A_40640).
  Cadaverine => Aminopropylcadaverine. S-Adenosylmethioninamine + Cadaverine <=> 5'-Methylthioadenosine + Aminopropylcadaverine (R08359, EC 2.5.1.16). Catalysed by spermidine synthase: speE.
